Sphingolipid metabolism in Bacillus cereus BAG1O 1
Subsystem of AGORA2 Bacillus cereus BAG1O 1, a genome-scale metabolic model of Bacillus cereus BAG1O 1, version 2.01. It holds 6 reactions and 8 genes.

1. N-Acetyl-D-galactosaminyl-(N-acetylneuraminyl)-D-galactosyl-D-glucosylceramide Hydrolase
   N-Acetyl-D-galactosaminyl-1,4-beta-N-acetylneuraminyl-2,3-alpha-D- galactosyl-1,4-beta-D-glucosylceramide + Water <=> N-acetylneuraminate + GA2  (cytosol)
   Genes: IC7_RS03965 or IC7_RS26970

2. (N-Acetylneuraminyl)-D-galactosyl-D-glucosylceramide hydrolase
   beta-D-Galactosyl-1,4-beta-D-glucosylceramide + N-acetylneuraminate <=> alpha-N-acetylneuraminosyl-(2->3)-beta-D-galactosyl-(1->4)-beta-D-glucosylceramide(1-) + Water  (cytosol)
   Genes: IC7_RS26970 or IC7_RS03965

3. beta-D-Galactosyl-1,4-beta-D-glucosylceramide galactohydrolase
   beta-D-Galactosyl-1,4-beta-D-glucosylceramide + Water <=> D-Galactose + D-glucosyl-N-acylsphingosine  (cytosol)
   Genes: IC7_RS13720 or IC7_RS13655

4. beta-D-Galactosyl-1,4-beta-D-glucosylceramide galactohydrolase
   beta-D-Galactosyl-1,4-beta-D-glucosylceramide + Water <=> beta D-Galactose + D-glucosyl-N-acylsphingosine  (cytosol)
   Genes: IC7_RS13655 or IC7_RS13720

5. Sphingomyelin Phosphodiesterase, EC 3.1.4.12
   Water + sphingomyelin betaine => choline phosphate(1-) + N-acylsphingosine + proton  (cytosol)
   Genes: IC7_RS25005 or WP_016079105.1 or IC7_RS05835 or WP_001172953.1

6. Sialidase, Cytosol (Neu2)
   N-acetylneuraminosyl-D-galactosyl-N-acetyl-D-galactosaminyl-(N-acetylneuraminosyl)-D-galactosyl-D-glucosylceramide dianion + Water => N-acetylneuraminate + ganglioside GM1  (cytosol)
   Genes: IC7_RS03965 or IC7_RS26970